Fatty acid elongation in Mycobacterium tuberculosis UT205
Subsystem of Path2Models BMID000000142396, a genome-scale metabolic model of Mycobacterium tuberculosis UT205. It holds 14 reactions and 36 genes.
The model assigns no subsystems; reactions are grouped by the KEGG pathway of their KEGG reaction, so a group may be only a fragment of its pathway. Arrows are two-way because the pipeline did not curate directions.

- CoA + 3-oxohexanoyl-CoA <=> acetyl-CoA(4-) + butanoyl-CoA in the intracellular. butanoyl-CoA:acetyl-CoA C-butanoyltransferase (EC 2.3.1.155, 2.3.1.16, 2.3.1.9), encoded by UDA_0243 or UDA_0859 or UDA_0914c or UDA_1074c or UDA_1135A or UDA_1323 or UDA_1867 or UDA_3523 or UDA_3546 or UDA_3556c.
- H(+) + NADH(2-) + 3-oxohexanoyl-CoA <=> (S)-3-hydroxyhexanoyl-CoA + NAD(+) in the intracellular. (S)-hydroxyhexanoyl-CoA:NAD+ oxidoreductase (EC 1.1.1.211, 1.1.1.35), encoded by UDA_0860.
- H2O + trans-hex-2-enoyl-CoA <=> (S)-3-hydroxyhexanoyl-CoA in the intracellular. (S)-Hydroxyhexanoyl-CoA hydro-lyase (EC 4.2.1.-, 4.2.1.17, 4.2.1.74), encoded by UDA_0222 or UDA_0456c or UDA_0632c or UDA_0673 or UDA_0675 or UDA_0860 or UDA_0905 or UDA_0971c or UDA_1070c or UDA_1071c or UDA_1141c or UDA_1142c or UDA_1472 or UDA_1935c or UDA_2486 or UDA_2679 or UDA_2831 or UDA_3039c or UDA_3373 or UDA_3374 or UDA_3516 or UDA_3550 or UDA_3774.
- H(+) + NADH(2-) + 3-oxooctanoyl-CoA <=> (S)-3-hydroxyoctanoyl-CoA + NAD(+) in the intracellular. (S)-hydroxyoctanoyl-CoA:NAD+ oxidoreductase (EC 1.1.1.211, 1.1.1.35), encoded by UDA_0860.
- H2O + trans-oct-2-enoyl-CoA <=> (S)-3-hydroxyoctanoyl-CoA in the intracellular. (S)-Hydroxyoctanoyl-CoA hydro-lyase (EC 4.2.1.17, 4.2.1.74), encoded by UDA_0222 or UDA_0456c or UDA_0632c or UDA_0673 or UDA_0675 or UDA_0860 or UDA_0905 or UDA_0971c or UDA_1070c or UDA_1071c or UDA_1141c or UDA_1142c or UDA_1472 or UDA_1935c or UDA_2486 or UDA_2679 or UDA_2831 or UDA_3039c or UDA_3373 or UDA_3374 or UDA_3516 or UDA_3550 or UDA_3774.
- H(+) + NADH(2-) + 3-oxodecanoyl-CoA <=> (S)-3-hydroxydecanoyl-CoA + NAD(+) in the intracellular. (S)-hydroxydecanoyl-CoA:NAD+ oxidoreductase (EC 1.1.1.211, 1.1.1.35), encoded by UDA_0860.
- H2O + trans-dec-2-enoyl-CoA <=> (S)-3-hydroxydecanoyl-CoA in the intracellular. (S)-Hydroxydecanoyl-CoA hydro-lyase (EC 4.2.1.17, 4.2.1.74), encoded by UDA_0222 or UDA_0456c or UDA_0632c or UDA_0673 or UDA_0675 or UDA_0860 or UDA_0905 or UDA_0971c or UDA_1070c or UDA_1071c or UDA_1141c or UDA_1142c or UDA_1472 or UDA_1935c or UDA_2486 or UDA_2679 or UDA_2831 or UDA_3039c or UDA_3373 or UDA_3374 or UDA_3516 or UDA_3550 or UDA_3774.
- H(+) + NADH(2-) + 3-oxolauroyl-CoA <=> (S)-3-hydroxylauroyl-CoA + NAD(+) in the intracellular. (S)-3-hydroxydodecanoyl-CoA:NAD+ oxidoreductase (EC 1.1.1.211, 1.1.1.35), encoded by UDA_0860.
- H2O + trans-dodec-2-enoyl-CoA(4-) <=> (S)-3-hydroxylauroyl-CoA in the intracellular. (S)-3-Hydroxydodecanoyl-CoA hydro-lyase (EC 4.2.1.17, 4.2.1.74), encoded by UDA_0222 or UDA_0456c or UDA_0632c or UDA_0673 or UDA_0675 or UDA_0860 or UDA_0905 or UDA_0971c or UDA_1070c or UDA_1071c or UDA_1141c or UDA_1142c or UDA_1472 or UDA_1935c or UDA_2486 or UDA_2679 or UDA_2831 or UDA_3039c or UDA_3373 or UDA_3374 or UDA_3516 or UDA_3550 or UDA_3774.
- H(+) + NADH(2-) + 3-oxotetradecanoyl-CoA <=> (S)-3-hydroxytetradecanoyl-CoA + NAD(+) in the intracellular. (S)-3-Hydroxytetradecanoyl-CoA:NAD+ oxidoreductase (EC 1.1.1.211, 1.1.1.35), encoded by UDA_0860.
- H2O + trans-tetradec-2-enoyl-CoA <=> (S)-3-hydroxytetradecanoyl-CoA in the intracellular. (S)-3-Hydroxytetradecanoyl-CoA hydro-lyase (EC 4.2.1.17, 4.2.1.74), encoded by UDA_0222 or UDA_0456c or UDA_0632c or UDA_0673 or UDA_0675 or UDA_0860 or UDA_0905 or UDA_0971c or UDA_1070c or UDA_1071c or UDA_1141c or UDA_1142c or UDA_1472 or UDA_1935c or UDA_2486 or UDA_2679 or UDA_2831 or UDA_3039c or UDA_3373 or UDA_3374 or UDA_3516 or UDA_3550 or UDA_3774.
- H(+) + NADH(2-) + 3-oxopalmitoyl-CoA(4-) <=> NAD(+) + (S)-3-hydroxypalmitoyl-CoA in the intracellular. (S)-3-Hydroxyhexadecanoyl-CoA:NAD+ oxidoreductase (EC 1.1.1.211, 1.1.1.35), encoded by UDA_0860.
- H2O + (E)-hexadec-2-enoyl-CoA <=> (S)-3-hydroxypalmitoyl-CoA in the intracellular. (S)-3-Hydroxyhexadecanoyl-CoA hydro-lyase (EC 4.2.1.17, 4.2.1.74), encoded by UDA_0222 or UDA_0456c or UDA_0632c or UDA_0673 or UDA_0675 or UDA_0860 or UDA_0905 or UDA_0971c or UDA_1070c or UDA_1071c or UDA_1141c or UDA_1142c or UDA_1472 or UDA_1935c or UDA_2486 or UDA_2679 or UDA_2831 or UDA_3039c or UDA_3373 or UDA_3374 or UDA_3516 or UDA_3550 or UDA_3774.
- H2O + palmitoyl-CoA <=> H(+) + palmitate + CoA in the intracellular. Palmitoyl-CoA hydrolase (EC 3.1.2.2, 3.1.2.22), encoded by UDA_1618 or UDA_2605c or UDA_2187.

Genes: UDA_0243, UDA_0859, UDA_0914c, UDA_1074c, UDA_1135A, UDA_1323, UDA_1867, UDA_3523, UDA_3546, UDA_3556c, UDA_0860, UDA_0222, UDA_0456c, UDA_0632c, UDA_0673, UDA_0675, UDA_0905, UDA_0971c, UDA_1070c, UDA_1071c, UDA_1141c, UDA_1142c, UDA_1472, UDA_1935c, UDA_2486, UDA_2679, UDA_2831, UDA_3039c, UDA_3373, UDA_3374, UDA_3516, UDA_3550, UDA_3774, UDA_1618, UDA_2605c, UDA_2187